AGORA2 Acinetobacter baumannii IS 116: Pyrimidine catabolism
Organism: Acinetobacter baumannii IS 116
8 reactions and 5 genes.

1. DUTP Diphosphatase, EC 3.6.1.-, 3.6.1.23, 3.6.1.9
   dUTP + Water -> dUMP + proton + Diphosphate  (cytosol)
   Genes: ACINIS116_RS22510

2. 5-Nucleotidase (dUMP), EC 3.1.3.5, 3.1.3.89
   dUMP + Water -> Deoxyuridine + hydrogenphosphate  (cytosol)
   Genes: ACINIS116_RS11065 or (ACINIS116_RS15515 or ACINIS116_RS10860)

3. 5-Nucleotidase (dCMP), EC 3.1.3.5, 3.1.3.89
   dCMP + Water -> Deoxycytidine + hydrogenphosphate  (cytosol)
   Genes: ACINIS116_RS11065

4. 5-Nucleotidase (CMP), EC 3.1.3.5, 3.1.3.91
   CMP + Water -> Cytidine + hydrogenphosphate  (cytosol)
   Genes: ACINIS116_RS11065

5. pyrimidine nucleoside phosphorylase cytosine, EC 2.4.2.2
   cytosine + alpha-D-Ribose 1-phosphate <-> Cytidine + hydrogenphosphate  (cytosol)

6. 5-Nucleotidase (dTMP), EC 3.1.3.35, 3.1.3.5, 3.1.3.89
   dTMP + Water -> hydrogenphosphate + Thymidine  (cytosol)
   Genes: ACINIS116_RS11065

7. P1,P4-Bis(5-nucleosyl)-tetraphosphate nucleotidohydrolase, EC 3.6.1.17
   Water + P1,P4-Bis(5-uridyl) tetraphosphate; UppppU <-> 2 proton + UMP + UTP  (cytosol)
   Genes: ACINIS116_RS11500

8. 5-Nucleotidase (UMP), EC 3.1.3.5
   Water + UMP -> hydrogenphosphate + Uridine  (cytosol)
   Genes: ACINIS116_RS11065

Genes: ACINIS116_RS22510, ACINIS116_RS11065, ACINIS116_RS15515, ACINIS116_RS10860, ACINIS116_RS11500